One subsystem of Gut microbiome atlas model msp_0845, a genome-scale metabolic model of [Clostridium] sp. CAG:440 (metagenomic species pangenome msp_0845): 6 reactions.
The model file names no subsystems; reactions are grouped by the subsystem or pathway that their identifiers have in BiGG, VMH, KEGG or MetaCyc, so a group may be only a fragment of its pathway.

- NADH + H+ + 2-Oxobutyrate => NAD + 2-Hydroxybutyrate in the cytosol. 2-Hydroxybutyrate:NAD+ oxidoreductase (EC 1.1.1.27), no gene assigned.
- NADH + H+ + L-Lactaldehyde => NAD + 1,2-Propanediol in the cytosol. Propane-1,2-diol:NAD+ oxidoreductase (EC 1.1.1.77), no gene assigned.
- CoA + 2-Oxobutyrate => Formate + Propionyl-CoA in the cytosol. Acetyl-CoA:formate C-acetyltransferase (EC 2.3.1.54), no gene assigned.
- Phosphate + H+ + Propionyl-CoA <=> CoA + Propionyl phosphate in the cytosol. acetyl-CoA:phosphate acetyltransferase (EC 2.3.1.8), no gene assigned.
- ADP + Propionyl phosphate => ATP + H+ + Propionate in the cytosol. ATP:acetate phosphotransferase (EC 2.7.2.1, 2.7.2.15), no gene assigned.
- CoA + 2-Oxobutyrate + 2 Oxidizedferredoxin <=> CO2 + 2 H+ + Propionyl-CoA + 2 Reducedferredoxin in the cytosol. 2-oxobutanoate:ferredoxin 2-oxidoreductase (CoA-propanoylating) (EC 1.2.7.1, 1.2.7.2), no gene assigned.

Subsystem: Propanoate metabolism